Metabolic pathways - Leptotrichia buccalis (part 4 of 5)
KEGG pathway lba01100
Organism: Leptotrichia buccalis (Prokaryotes > Bacteria > Fusobacteriota > Leptotrichia)
Projected from a reference pathway through KEGG orthologs, so not all of it need apply to this organism.

Further reactions
* Adenylyl sulfate <=> Sulfite. AMP + Sulfite + FAD <=> Adenylyl sulfate + FADH2 (R08553, EC 1.8.99.2). Catalysed by adenylylsulfate reductase, subunit A: Lebu_0374; adenylylsulfate reductase, subunit B: Lebu_0375.
* 1-Acyl-sn-glycerol 3-phosphate <=> Phosphatidate. Phosphatidate + CoA <=> 1-Acyl-sn-glycerol 3-phosphate + Acyl-CoA (R02241, EC 2.3.1.51). Catalysed by 1-acyl-sn-glycerol-3-phosphate acyltransferase: Lebu_1698.
* (S)-1-Pyrroline-5-carboxylate <=> L-Proline. L-Proline + NAD+ <=> (S)-1-Pyrroline-5-carboxylate + NADH + H+ (R01248, EC 1.5.1.2). Catalysed by pyrroline-5-carboxylate reductase: Lebu_1569.
* 3-Phospho-D-glycerate <=> 3-Phosphonooxypyruvate. 3-Phospho-D-glycerate + NAD+ <=> 3-Phosphonooxypyruvate + NADH + H+ (R01513, EC 1.1.1.95). Catalysed by D-3-phosphoglycerate dehydrogenase / 2-oxoglutarate reductase: Lebu_1043.
* Prephenate <=> Phenylpyruvate. Prephenate <=> Phenylpyruvate + H2O + CO2 (R01373, EC 4.2.1.51). Catalysed by chorismate mutase / prephenate dehydratase: Lebu_1672.
* Phenylpyruvate <=> L-Phenylalanine. L-Phenylalanine + 2-Oxoglutarate <=> Phenylpyruvate + L-Glutamate (R00694, EC 2.6.1.1, 2.6.1.9). Catalysed by aspartate aminotransferase: Lebu_1146; histidinol-phosphate aminotransferase: Lebu_1235.
* alpha-D-Glucose 6-phosphate <=> D-Glucose 1-phosphate. D-Glucose 1-phosphate <=> alpha-D-Glucose 6-phosphate (R00959, EC 5.4.2.2). Catalysed by phosphoglucomutase: Lebu_2089.
* Phosphatidate <=> CDP-diacylglycerol. CTP + Phosphatidate <=> Diphosphate + CDP-diacylglycerol (R01799, EC 2.7.7.41). Catalysed by phosphatidate cytidylyltransferase: Lebu_2256.
* L-Ornithine <=> D-Ornithine (R00672, EC 5.1.1.10). Catalysed by amino-acid racemase: Lebu_1754.
* L-Arogenate <=> L-Phenylalanine. L-Arogenate <=> L-Phenylalanine + H2O + CO2 (R00691, EC 4.2.1.51). Catalysed by chorismate mutase / prephenate dehydratase: Lebu_1672.
* N-Acylsphingosine <=> Glucosylceramide. UDP-glucose + N-Acylsphingosine <=> UDP + Glucosylceramide (R01497, EC 2.4.1.80). Catalysed by ceramide glucosyltransferase: Lebu_1741.
* Hexadecanoic acid <=> Palmitoyl-CoA. ATP + Hexadecanoic acid + CoA <=> AMP + Palmitoyl-CoA + Diphosphate (R01280, EC 6.2.1.3). Catalysed by long-chain-fatty-acid---CoA ligase: Lebu_0132.
* D-Ribose 5-phosphate <=> 5-Phospho-alpha-D-ribose 1-diphosphate. ATP + D-Ribose 5-phosphate <=> AMP + 5-Phospho-alpha-D-ribose 1-diphosphate (R01049, EC 2.7.6.1). Catalysed by ribose-phosphate pyrophosphokinase: Lebu_2018, Lebu_2159.
* D-Ribose 5-phosphate + D-Glyceraldehyde 3-phosphate + L-Glutamine <=> Pyridoxal phosphate. D-Ribose 5-phosphate + D-Glyceraldehyde 3-phosphate + L-Glutamine <=> Pyridoxal phosphate + L-Glutamate + 3 H2O + Orthophosphate (R10089, EC 4.3.3.6). Catalysed by pyridoxal 5'-phosphate synthase pdxS subunit: Lebu_1508; pyridoxal 5'-phosphate synthase pdxT subunit: Lebu_1507.
* 2-Oxoadipate <=> Glutaryl-CoA. 2-Oxoadipate + CoA + NAD+ <=> Glutaryl-CoA + CO2 + NADH + H+ (R01933, EC 1.2.1.-). Catalysed by dihydrolipoyl dehydrogenase: Lebu_0545.
* Malonyl-[acyl-carrier protein] + Hexadecanoyl-[acp] <=> 3-Oxostearoyl-[acp]. Hexadecanoyl-[acp] + Malonyl-[acyl-carrier protein] <=> 3-Oxostearoyl-[acp] + Acyl-carrier protein + CO2 (R07762, EC 2.3.1.179). Catalysed by 3-oxoacyl-[acyl-carrier-protein] synthase II: Lebu_1505.
* 3-Oxostearoyl-[acp] <=> (3R)-3-Hydroxyoctadecanoyl-[acyl-carrier protein]. 3-Oxostearoyl-[acp] + NADPH + H+ <=> (3R)-3-Hydroxyoctadecanoyl-[acyl-carrier protein] + NADP+ (R07763, EC 1.1.1.100). Catalysed by 3-oxoacyl-[acyl-carrier protein] reductase: Lebu_1688, Lebu_1973.
* (3R)-3-Hydroxyoctadecanoyl-[acyl-carrier protein] <=> (2E)-Octadecenoyl-[acp]. (3R)-3-Hydroxyoctadecanoyl-[acyl-carrier protein] <=> (2E)-Octadecenoyl-[acp] + H2O (R07764, EC 2.3.1.-, 4.2.1.-). Catalysed by 3-hydroxyacyl-[acyl-carrier-protein] dehydratase: Lebu_1275.
* Octanoic acid <=> [Lipoyl-carrier protein E2]-N6-octanoyl-L-lysine. ATP + Octanoic acid + Lipoyl-carrier protein E2 <=> [Lipoyl-carrier protein E2]-N6-octanoyl-L-lysine + AMP + Diphosphate (R12429, EC 6.3.1.20). Catalysed by lipoate---protein ligase: Lebu_0546.
* Retinol <=> Retinal. Retinol + NAD+ <=> Retinal + NADH + H+ (R02124, EC 1.1.1.1). Catalysed by alcohol dehydrogenase, propanol-preferring: Lebu_0601.
* CoA <=> Acyl-carrier protein. CoA + Apo-[acyl-carrier protein] <=> Adenosine 3',5'-bisphosphate + Acyl-carrier protein (R01625, EC 2.7.8.7). Catalysed by holo-[acyl-carrier protein] synthase: Lebu_2207.
* Acyl-carrier protein <=> Pantetheine 4'-phosphate. Acyl-carrier protein + H2O <=> Pantetheine 4'-phosphate + Apo-[acyl-carrier protein] (R01623, EC 3.1.4.14). Catalysed by acyl carrier protein phosphodiesterase: Lebu_0573.
* Crotonoyl-CoA <=> Butanoyl-CoA. Butanoyl-CoA + NAD+ <=> Crotonoyl-CoA + NADH + H+ (R01171, EC 1.3.1.44). Catalysed by enoyl-[acyl-carrier protein] reductase / trans-2-enoyl-CoA reductase (NAD+): Lebu_0716.
* Propanoyl-CoA <=> Propanoyl phosphate. Propanoyl-CoA + Orthophosphate <=> Propanoyl phosphate + CoA (R00921, EC 2.3.1.8). Catalysed by phosphate acetyltransferase: Lebu_0327.
* L-Glutamate <=> L-Glutamine. L-Glutamine + H2O <=> L-Glutamate + Ammonia (R00256, EC 6.3.5.5). Catalysed by carbamoyl-phosphate synthase large subunit: Lebu_1617; carbamoyl-phosphate synthase small subunit: Lebu_1616.
* L-Glutamate <=> D-Glutamate (R00260, EC 5.1.1.3). Catalysed by glutamate racemase: Lebu_1881.
* 2-Oxoglutarate <=> L-Glutamate. L-Glutamate + NAD+ + H2O <=> 2-Oxoglutarate + Ammonia + NADH + H+ (R00243, EC 1.4.1.2). Catalysed by glutamate dehydrogenase: Lebu_2184.
* (4R)-4-Hydroxy-2-oxoglutarate <=> L-erythro-4-Hydroxyglutamate. L-erythro-4-Hydroxyglutamate + 2-Oxoglutarate <=> (4R)-4-Hydroxy-2-oxoglutarate + L-Glutamate (R05052, EC 2.6.1.1). Catalysed by aspartate aminotransferase: Lebu_1146.
* Pyridoxine <=> Pyridoxine phosphate. ATP + Pyridoxine <=> ADP + Pyridoxine phosphate (R01909, EC 2.7.1.35). Catalysed by pyridoxine kinase: Lebu_0489.
* Glycine <=> L-Threonine. L-Threonine <=> Glycine + Acetaldehyde (R00751, EC 4.1.2.48). Catalysed by threonine aldolase: Lebu_2061.
* Pyruvate <=> Acetyl-CoA. Acetyl-CoA + Formate <=> CoA + Pyruvate (R00212, EC 2.3.1.54). Catalysed by formate C-acetyltransferase: Lebu_1913.
* Pyruvate <=> (R)-Lactate. (R)-Lactate + NAD+ <=> Pyruvate + NADH + H+ (R00704, EC 1.1.1.28). Catalysed by D-lactate dehydrogenase: Lebu_0987.
* Pyruvate <=> L-Cysteine. L-Cysteine + H2O <=> Hydrogen sulfide + Pyruvate + Ammonia (R00782, EC 4.4.1.13). Catalysed by cysteine-S-conjugate beta-lyase: Lebu_1479; cysteine-S-conjugate beta-lyase: Lebu_0503, Lebu_2126.
* L-Cystine <=> Thiocysteine. L-Cystine + H2O <=> Pyruvate + Ammonia + Thiocysteine (R02408, EC 4.4.1.13). Catalysed by cysteine-S-conjugate beta-lyase: Lebu_1479; cysteine-S-conjugate beta-lyase: Lebu_0503, Lebu_2126.
* L-Cysteate <=> 3-Sulfopyruvate. L-Cysteate + 2-Oxoglutarate <=> 3-Sulfopyruvate + L-Glutamate (R02433, EC 2.6.1.1). Catalysed by aspartate aminotransferase: Lebu_1146.
* D-Alanine <=> D-Alanyl-D-alanine. ATP + 2 D-Alanine <=> ADP + Orthophosphate + D-Alanyl-D-alanine (R01150, EC 6.3.2.4). Catalysed by D-alanine-D-alanine ligase: Lebu_1771.
* L-Cysteine <=> D-Cysteine (R00903, EC 5.1.1.10). Catalysed by amino-acid racemase: Lebu_1754.
* 3-Sulfinylpyruvate <=> 3-Sulfino-L-alanine. 3-Sulfino-L-alanine + 2-Oxoglutarate <=> 3-Sulfinylpyruvate + L-Glutamate (R02619, EC 2.6.1.1). Catalysed by aspartate aminotransferase: Lebu_1146.
* 3-Sulfino-L-alanine <=> Sulfur dioxide. 3-Sulfino-L-alanine <=> L-Alanine + Sulfur dioxide (R00863, EC 4.1.1.12). Catalysed by aspartate 4-decarboxylase: Lebu_0659.
* L-Cysteine + [Enzyme]-cysteine <=> [Enzyme]-S-sulfanylcysteine. [Enzyme]-cysteine + L-Cysteine <=> [Enzyme]-S-sulfanylcysteine + L-Alanine (R07460, EC 2.8.1.7). Catalysed by cysteine desulfurase: Lebu_0459, Lebu_1862.
* Mercaptopyruvate <=> L-Cysteine. L-Cysteine + 2-Oxoglutarate <=> Mercaptopyruvate + Glutamate (R00896, EC 2.6.1.1). Catalysed by aspartate aminotransferase: Lebu_1146.
* Phosphoenolpyruvate <=> Pyruvate. Nucleoside triphosphate + Pyruvate <=> NDP + Phosphoenolpyruvate (R02320, EC 2.7.1.40). Catalysed by pyruvate kinase: Lebu_0874.
* Oxaloacetate <=> Pyruvate. Oxaloacetate + 2 Sodium cation <=> Pyruvate + CO2 + 2 Sodium cation (R12212, EC 7.2.4.2). Catalysed by oxaloacetate decarboxylase (Na+ extruding) subunit alpha: Lebu_2280.
* L-Threonine O-3-phosphate <=> D-1-Aminopropan-2-ol O-phosphate. L-Threonine O-3-phosphate <=> D-1-Aminopropan-2-ol O-phosphate + CO2 (R06530, EC 4.1.1.81). Catalysed by threonine-phosphate decarboxylase: Lebu_0041.
* 2-Oxoglutarate <=> Succinyl-CoA. 2-Oxoglutarate + CoA + NAD+ <=> Succinyl-CoA + CO2 + NADH + H+ (R08549, EC 1.2.1.105). Catalysed by dihydrolipoyl dehydrogenase: Lebu_0545.
* L-Glutamine <=> D-Glutamine (R00579, EC 5.1.1.10). Catalysed by amino-acid racemase: Lebu_1754.
* (S)-Malate <=> (S)-Lactate. (S)-Malate <=> (S)-Lactate + CO2 (R11074, EC 4.1.1.101). Catalysed by malolactic enzyme: Lebu_1156.
* GTP <=> Guanosine 3'-diphosphate 5'-triphosphate. ATP + GTP <=> AMP + Guanosine 3'-diphosphate 5'-triphosphate (R00429, EC 2.7.6.5). Catalysed by GTP diphosphokinase / guanosine-3',5'-bis(diphosphate) 3'-diphosphatase: Lebu_1968.
* Guanosine 3',5'-bis(diphosphate) <=> GDP. Guanosine 3',5'-bis(diphosphate) + H2O <=> GDP + Diphosphate (R00336, EC 3.1.7.2). Catalysed by GTP diphosphokinase / guanosine-3',5'-bis(diphosphate) 3'-diphosphatase: Lebu_1968.
* GDP <=> GTP. GTP + Pyruvate <=> GDP + Phosphoenolpyruvate (R00430, EC 2.7.1.40). Catalysed by pyruvate kinase: Lebu_0874.
* Guanine <=> GMP. GMP + Diphosphate <=> Guanine + 5-Phospho-alpha-D-ribose 1-diphosphate (R01229, EC 2.4.2.8). Catalysed by hypoxanthine phosphoribosyltransferase: Lebu_1306.
* Xanthine <=> Xanthosine 5'-phosphate. Xanthosine 5'-phosphate + Diphosphate <=> Xanthine + 5-Phospho-alpha-D-ribose 1-diphosphate (R02142, EC 2.4.2.8). Catalysed by hypoxanthine phosphoribosyltransferase: Lebu_1306.
* Xanthosine 5'-phosphate <=> Xanthosine. Xanthosine 5'-phosphate + H2O <=> Xanthosine + Orthophosphate (R02719, EC 3.1.3.5). Catalysed by 5'-nucleotidase / UDP-sugar diphosphatase: Lebu_1965.
* Xanthosine <=> Xanthine. Xanthosine + Orthophosphate <=> Xanthine + alpha-D-Ribose 1-phosphate (R02297, EC 2.4.2.1). Catalysed by purine-nucleoside phosphorylase: Lebu_0989.
* dGTP <=> dGMP. dGTP + H2O <=> dGMP + Diphosphate (R01855, EC 3.6.1.-). Catalysed by XTP/dITP diphosphohydrolase: Lebu_1697.
* Deoxyguanosine <=> dGMP. dGMP + H2O <=> Deoxyguanosine + Orthophosphate (R01968, EC 3.1.3.5). Catalysed by 5'-nucleotidase / UDP-sugar diphosphatase: Lebu_1965.
* Deoxyguanosine <=> Guanine. Deoxyguanosine + Orthophosphate <=> Guanine + 2-Deoxy-D-ribose 1-phosphate (R01969, EC 2.4.2.1). Catalysed by purine-nucleoside phosphorylase: Lebu_0989.
* GTP <=> dGTP. GTP + Formate <=> dGTP + CO2 + H2O (R11633, EC 1.1.98.6). Catalysed by ribonucleoside-triphosphate reductase (formate): Lebu_1983.
* Dihydrofolate <=> Folate. Dihydrofolate + NAD+ <=> Folate + NADH + H+ (R02235, EC 1.5.1.3). Catalysed by dihydrofolate reductase: Lebu_0682.
* Folate <=> Tetrahydrofolate. Tetrahydrofolate + 2 NAD+ <=> Folate + 2 NADH + 2 H+ (R00937, EC 1.5.1.3). Catalysed by dihydrofolate reductase: Lebu_0682.
* Folinic acid <=> 5,10-Methenyltetrahydrofolate. ATP + Folinic acid + H+ <=> ADP + Orthophosphate + 5,10-Methenyltetrahydrofolate (R02301, EC 6.3.3.2). Catalysed by 5-formyltetrahydrofolate cyclo-ligase: Lebu_0471.
* Tetrahydrofolate <=> 10-Formyltetrahydrofolate. L-Methionyl-tRNA + 10-Formyltetrahydrofolate <=> Tetrahydrofolate + N-Formylmethionyl-tRNA (R03940, EC 2.1.2.9). Catalysed by methionyl-tRNA formyltransferase: Lebu_0167.
* Tetrahydrofolate <=> 5,10-Methenyltetrahydrofolate. 5'-Phosphoribosylglycinamide + 5,10-Methenyltetrahydrofolate + H2O <=> 5'-Phosphoribosyl-N-formylglycinamide + Tetrahydrofolate (R04326, EC 2.1.2.2). Catalysed by phosphoribosylglycinamide formyltransferase 1: Lebu_1532.
* Folate <=> Tetrahydrofolate. Tetrahydrofolate + 2 NADP+ <=> Folate + 2 NADPH + 2 H+ (R00940, EC 1.5.1.3). Catalysed by dihydrofolate reductase: Lebu_0682.
* Dihydrofolate <=> Folate. Dihydrofolate + NADP+ <=> Folate + NADPH + H+ (R02236, EC 1.5.1.3). Catalysed by dihydrofolate reductase: Lebu_0682.
* Thiosulfate <=> Sulfite. Thiosulfate + Cyanide ion <=> Sulfite + Thiocyanate (R01931, EC 2.8.1.1). Catalysed by thiosulfate sulfurtransferase: Lebu_1660.
* Adenosine <=> Adenine. Adenosine + Orthophosphate <=> Adenine + alpha-D-Ribose 1-phosphate (R01561, EC 2.4.2.1). Catalysed by purine-nucleoside phosphorylase: Lebu_0989; purine-nucleoside/S-methyl-5'-thioadenosine phosphorylase / adenosine deaminase: Lebu_0469.
* AMP <=> Adenine. AMP + Diphosphate <=> Adenine + 5-Phospho-alpha-D-ribose 1-diphosphate (R00190, EC 2.4.2.7). Catalysed by adenine phosphoribosyltransferase: Lebu_0173.
* dATP <=> dADP. dATP + Pyruvate <=> dADP + Phosphoenolpyruvate (R01138, EC 2.7.1.40). Catalysed by pyruvate kinase: Lebu_0874.
* dADP <=> dAMP. ATP + dAMP <=> ADP + dADP (R01547, EC 2.7.4.3). Catalysed by adenylate kinase: Lebu_2121.
* dAMP <=> Deoxyadenosine. dAMP + H2O <=> Deoxyadenosine + Orthophosphate (R02088, EC 3.1.3.5). Catalysed by 5'-nucleotidase / UDP-sugar diphosphatase: Lebu_1965.
* Deoxyadenosine <=> Adenine. Deoxyadenosine + Orthophosphate <=> Adenine + 2-Deoxy-D-ribose 1-phosphate (R02557, EC 2.4.2.1). Catalysed by purine-nucleoside phosphorylase: Lebu_0989.
* ATP <=> dATP. ATP + Formate <=> dATP + CO2 + H2O (R11634, EC 1.1.98.6). Catalysed by ribonucleoside-triphosphate reductase (formate): Lebu_1983.
* Sulfite <=> Hydrogen sulfide. Sulfite + 3 NADH + 3 H+ <=> Hydrogen sulfide + 3 NAD+ + 3 H2O (R10146). Catalysed by anaerobic sulfite reductase subunit C: Lebu_1136; anaerobic sulfite reductase subunit A: Lebu_1134; anaerobic sulfite reductase subunit B: Lebu_1135.
* Hydrogen sulfide <=> Sulfur. Hydrogen sulfide + NAD+ <=> Sulfur + NADH + H+ (R10419, EC 1.8.1.18). Catalysed by CoA-dependent NAD(P)H sulfur oxidoreductase: Lebu_1121.
* Hydrogen sulfide <=> Sulfur. Hydrogen sulfide + NADP+ <=> Sulfur + NADPH + H+ (R10438, EC 1.8.1.18). Catalysed by CoA-dependent NAD(P)H sulfur oxidoreductase: Lebu_1121.
* Cob(I)yrinate a,c diamide <=> Adenosyl cobyrinate a,c diamide. Cob(I)yrinate a,c diamide + ATP <=> Adenosyl cobyrinate a,c diamide + Triphosphate (R05220, EC 2.5.1.17). Catalysed by cob(I)alamin adenosyltransferase: Lebu_1568.
* 1-(5'-Phosphoribosyl)-5-amino-4-imidazolecarboxamide <=> 5-Amino-4-imidazolecarboxyamide. 1-(5'-Phosphoribosyl)-5-amino-4-imidazolecarboxamide + Diphosphate <=> 5-Amino-4-imidazolecarboxyamide + 5-Phospho-alpha-D-ribose 1-diphosphate (R04378, EC 2.4.2.7). Catalysed by adenine phosphoribosyltransferase: Lebu_0173.
* Hypoxanthine <=> Deoxyinosine. Deoxyinosine + Orthophosphate <=> Hypoxanthine + 2-Deoxy-D-ribose 1-phosphate (R02748, EC 2.4.2.1). Catalysed by purine-nucleoside phosphorylase: Lebu_0989.
* IMP <=> Hypoxanthine. IMP + Diphosphate <=> Hypoxanthine + 5-Phospho-alpha-D-ribose 1-diphosphate (R01132, EC 2.4.2.8). Catalysed by hypoxanthine phosphoribosyltransferase: Lebu_1306.
* Dimethylallyl diphosphate <=> tRNA containing 6-isopentenyladenosine. Dimethylallyl diphosphate + tRNA adenine <=> Diphosphate + tRNA containing 6-isopentenyladenosine (R01122, EC 2.5.1.75). Catalysed by tRNA dimethylallyltransferase: Lebu_1476.
* 2-Oxobutanoate <=> Propanoyl-CoA. 2-Oxobutanoate + CoA <=> Propanoyl-CoA + Formate (R06987, EC 2.3.1.54). Catalysed by formate C-acetyltransferase: Lebu_1913.
* D-Fructose <=> D-Fructose 6-phosphate. ATP + D-Fructose <=> ADP + D-Fructose 6-phosphate (R00760, EC 2.7.1.4). Catalysed by fructokinase: Lebu_0629.
* D-Fructose 1-phosphate <=> Glycerone phosphate. D-Fructose 1-phosphate <=> Glycerone phosphate + D-Glyceraldehyde (R02568, EC 4.1.2.13). Catalysed by fructose-bisphosphate aldolase, class I: Lebu_1787; fructose-bisphosphate aldolase, class II: Lebu_2198.
* D-Fructose 1-phosphate <=> D-Fructose 1,6-bisphosphate. ATP + D-Fructose 1-phosphate <=> ADP + D-Fructose 1,6-bisphosphate (R13203, EC 2.7.1.56). Catalysed by 1-phosphofructokinase: Lebu_0566.
* D-Mannose <=> D-Mannose 6-phosphate. Protein N(pi)-phospho-L-histidine + D-Mannose <=> Protein histidine + D-Mannose 6-phosphate (R02630, EC 2.7.1.191). Catalysed by mannose PTS system EIIAB component: Lebu_0457, Lebu_2295; mannose PTS system EIIC component: Lebu_0456, Lebu_2294; mannose PTS system EIID component: Lebu_0455, Lebu_2293.
* D-Fructose <=> D-Fructose 1-phosphate. Protein N(pi)-phospho-L-histidine + D-Fructose <=> Protein histidine + D-Fructose 1-phosphate (R03232, EC 2.7.1.202). Catalysed by fructose PTS system EIIBC or EIIC component: Lebu_0567.
* beta-D-Glucose <=> beta-D-Glucose 6-phosphate. ATP + beta-D-Glucose <=> ADP + beta-D-Glucose 6-phosphate (R01600, EC 2.7.1.2). Catalysed by glucokinase: Lebu_1037.
* alpha-D-Glucose 6-phosphate <=> alpha-D-Glucose. Protein N(pi)-phospho-L-histidine + D-Glucose <=> Protein histidine + alpha-D-Glucose 6-phosphate (R02738, EC 2.7.1.199). Catalysed by sugar PTS system EIIA component: Lebu_1372; glucose PTS system EIICBA or EIICB component: Lebu_1946.
* CMP <=> Cytidine. CMP + H2O <=> Cytidine + Orthophosphate (R00511, EC 3.1.3.5). Catalysed by 5'-nucleotidase / UDP-sugar diphosphatase: Lebu_1965.
* Cytidine <=> Uridine. Cytidine + H2O <=> Uridine + Ammonia (R01878, EC 3.5.4.5). Catalysed by cytidine deaminase: Lebu_0864.
* Uridine <=> Uracil. Uridine + H2O <=> Uracil + D-Ribose (R01080, EC 3.2.2.8). Catalysed by ribosylpyrimidine nucleosidase: Lebu_1571.
* Cytidine <=> Cytosine. Cytidine + H2O <=> Cytosine + D-Ribose (R02137, EC 3.2.2.8). Catalysed by ribosylpyrimidine nucleosidase: Lebu_1571.
* Cytidine <=> Cytosine. Cytidine + Orthophosphate <=> Cytosine + alpha-D-Ribose 1-phosphate (R02296, EC 2.4.2.2). Catalysed by pyrimidine-nucleoside phosphorylase: Lebu_0788.
* CMP <=> Cytidine. ATP + Cytidine <=> ADP + CMP (R00513, EC 2.7.1.48). Catalysed by uridine kinase: Lebu_1122.
* CMP <=> Cytidine. UTP + Cytidine <=> UDP + CMP (R00516). Catalysed by uridine kinase: Lebu_1122.
* CMP <=> Cytidine. GTP + Cytidine <=> GDP + CMP (R00517, EC 2.7.1.48). Catalysed by uridine kinase: Lebu_1122.
* CMP <=> Cytidine. dATP + Cytidine <=> dADP + CMP (R01548). Catalysed by uridine kinase: Lebu_1122.
* CMP <=> Cytidine. dGTP + Cytidine <=> dGDP + CMP (R02091). Catalysed by uridine kinase: Lebu_1122.
* CMP <=> Cytidine. dCTP + Cytidine <=> dCDP + CMP (R02371). Catalysed by uridine kinase: Lebu_1122.
* CMP <=> Cytidine. dUTP + Cytidine <=> dUDP + CMP (R02372). Catalysed by uridine kinase: Lebu_1122.
* CDP <=> CMP. ATP + CMP <=> ADP + CDP (R00512, EC 2.7.4.25). Catalysed by CMP/dCMP kinase: Lebu_0694.
* dUDP <=> dUMP. ATP + dUMP <=> ADP + dUDP (R02098, EC 2.7.4.9). Catalysed by dTMP kinase: Lebu_1702.
* dUMP <=> dCMP. dCMP + H2O <=> dUMP + Ammonia (R01663, EC 3.5.4.12). Catalysed by dCMP deaminase: Lebu_1485.
* dUTP <=> UTP. UTP + Formate <=> dUTP + CO2 + H2O (R11635, EC 1.1.98.6). Catalysed by ribonucleoside-triphosphate reductase (formate): Lebu_1983.
* CTP <=> dCTP. CTP + Formate <=> dCTP + CO2 + H2O (R11636, EC 1.1.98.6). Catalysed by ribonucleoside-triphosphate reductase (formate): Lebu_1983.
* L-Serine <=> D-Serine (R00589, EC 5.1.1.10). Catalysed by amino-acid racemase: Lebu_1754.
* L-Serine <=> 5,10-Methylenetetrahydromethanopterin. L-Serine + 5,6,7,8-Tetrahydromethanopterin <=> 5,10-Methylenetetrahydromethanopterin + Glycine + H2O (R09099, EC 2.1.2.1). Catalysed by glycine hydroxymethyltransferase: Lebu_1375.
* Hydroxyproline <=> L-1-Pyrroline-3-hydroxy-5-carboxylate. Hydroxyproline + NAD+ <=> L-1-Pyrroline-3-hydroxy-5-carboxylate + NADH + H+ (R03291, EC 1.5.1.2). Catalysed by pyrroline-5-carboxylate reductase: Lebu_1569.
* Hydroxyproline <=> L-1-Pyrroline-3-hydroxy-5-carboxylate. Hydroxyproline + NADP+ <=> L-1-Pyrroline-3-hydroxy-5-carboxylate + NADPH + H+ (R03293, EC 1.5.1.2). Catalysed by pyrroline-5-carboxylate reductase: Lebu_1569.
* alpha-D-Ribose 1-phosphate <=> D-Ribose 5-phosphate (R01057, EC 5.4.2.2, 5.4.2.7). Catalysed by phosphoglucomutase: Lebu_2089; phosphopentomutase: Lebu_0728.
* UMP <=> Uridine. UMP + H2O <=> Uridine + Orthophosphate (R00963, EC 3.1.3.5). Catalysed by 5'-nucleotidase / UDP-sugar diphosphatase: Lebu_1965.
* UMP <=> Uridine. UTP + Uridine <=> UDP + UMP (R00967). Catalysed by uridine kinase: Lebu_1122.
* UMP <=> Uridine. GTP + Uridine <=> GDP + UMP (R00968, EC 2.7.1.48). Catalysed by uridine kinase: Lebu_1122.
* UMP <=> Uridine. ITP + Uridine <=> IDP + UMP (R00970). Catalysed by uridine kinase: Lebu_1122.
* UMP <=> Uridine. dGTP + Uridine <=> dGDP + UMP (R01880). Catalysed by uridine kinase: Lebu_1122.
* UMP <=> Uridine. dTTP + Uridine <=> dTDP + UMP (R02097). Catalysed by uridine kinase: Lebu_1122.
* UMP <=> Uridine. dCTP + Uridine <=> dCDP + UMP (R02327). Catalysed by uridine kinase: Lebu_1122.
* UMP <=> Uridine. dUTP + Uridine <=> dUDP + UMP (R02332). Catalysed by uridine kinase: Lebu_1122.
* Riboflavin <=> FMN. FMN + H2O <=> Riboflavin + Orthophosphate (R00548, EC 3.1.3.2). Catalysed by acid phosphatase (class B): Lebu_0307.
* Thiamin diphosphate <=> Thiamin monophosphate. Thiamin diphosphate + H2O <=> Thiamin monophosphate + Orthophosphate (R00615, EC 3.6.1.-). Catalysed by ribosome biogenesis GTPase / thiamine phosphate phosphatase: Lebu_2191.
* Thiamin diphosphate <=> Thiamin triphosphate. Thiamin diphosphate + ADP <=> Thiamin triphosphate + AMP (R11319, EC 2.7.4.3). Catalysed by adenylate kinase: Lebu_2121.
* Menaquinone <=> Menaquinol. Menaquinone + H+ + NADH <=> Menaquinol + NAD+ (R02964, EC 1.6.5.2). Catalysed by NAD(P)H dehydrogenase (quinone): Lebu_1749; NAD(P)H dehydrogenase (quinone): Lebu_0512.
* Carboxynorspermidine <=> Norspermidine. Carboxynorspermidine <=> Norspermidine + CO2 (R09082, EC 4.1.1.96). Catalysed by carboxynorspermidine decarboxylase: Lebu_0820.
* meso-2,6-Diaminoheptanedioate <=> UDP-N-acetylmuramoyl-L-alanyl-gamma-D-glutamyl-meso-2,6-diaminopimelate. ATP + UDP-N-acetylmuramoyl-L-alanyl-D-glutamate + meso-2,6-Diaminoheptanedioate <=> ADP + Orthophosphate + UDP-N-acetylmuramoyl-L-alanyl-gamma-D-glutamyl-meso-2,6-diaminopimelate (R02788, EC 6.3.2.13). Catalysed by UDP-N-acetylmuramoyl-L-alanyl-D-glutamate--2,6-diaminopimelate ligase: Lebu_2096.
* UDP-N-acetylmuramoyl-L-alanyl-gamma-D-glutamyl-meso-2,6-diaminopimelate <=> UDP-N-acetylmuramoyl-L-alanyl-D-glutamyl-6-carboxy-L-lysyl-D-alanyl-D-alanine. ATP + UDP-N-acetylmuramoyl-L-alanyl-gamma-D-glutamyl-meso-2,6-diaminopimelate + D-Alanyl-D-alanine <=> ADP + Orthophosphate + UDP-N-acetylmuramoyl-L-alanyl-D-glutamyl-6-carboxy-L-lysyl-D-alanyl-D-alanine (R04617, EC 6.3.2.10). Catalysed by UDP-N-acetylmuramoyl-tripeptide--D-alanyl-D-alanine ligase: Lebu_0201.
* UDP-N-acetylmuramoyl-L-alanyl-D-glutamyl-6-carboxy-L-lysyl-D-alanyl-D-alanine <=> Undecaprenyl-diphospho-N-acetylmuramoyl-L-alanyl-D-glutamyl-meso-2,6-diaminopimeloyl-D-alanyl-D-alanine. UDP-N-acetylmuramoyl-L-alanyl-D-glutamyl-6-carboxy-L-lysyl-D-alanyl-D-alanine + di-trans,poly-cis-Undecaprenyl phosphate <=> UMP + Undecaprenyl-diphospho-N-acetylmuramoyl-L-alanyl-D-glutamyl-meso-2,6-diaminopimeloyl-D-alanyl-D-alanine (R05630, EC 2.7.8.13). Catalysed by phospho-N-acetylmuramoyl-pentapeptide-transferase: Lebu_0202.
* Undecaprenyl-diphospho-N-acetylmuramoyl-L-alanyl-D-glutamyl-meso-2,6-diaminopimeloyl-D-alanyl-D-alanine <=> Undecaprenyl-diphospho-N-acetylmuramoyl-(N-acetylglucosamine)-L-alanyl-D-glutamyl-meso-2,6-diaminopimeloyl-D-alanyl-D-alanine. Undecaprenyl-diphospho-N-acetylmuramoyl-L-alanyl-D-glutamyl-meso-2,6-diaminopimeloyl-D-alanyl-D-alanine + UDP-N-acetyl-alpha-D-glucosamine <=> Undecaprenyl-diphospho-N-acetylmuramoyl-(N-acetylglucosamine)-L-alanyl-D-glutamyl-meso-2,6-diaminopimeloyl-D-alanyl-D-alanine + UDP (R05032, EC 2.4.1.227). Catalysed by UDP-N-acetylglucosamine--N-acetylmuramyl-(pentapeptide) pyrophosphoryl-undecaprenol N-acetylglucosamine transferase: Lebu_0205.
* Sucrose <=> D-Glucose + D-Fructose. Sucrose + H2O <=> D-Fructose + D-Glucose (R00801, EC 3.2.1.26). Catalysed by beta-fructofuranosidase: Lebu_0668, Lebu_1907.
* alpha,alpha'-Trehalose 6-phosphate <=> D-Glucose. H2O + alpha,alpha'-Trehalose 6-phosphate <=> D-Glucose + D-Glucose 6-phosphate (R00837, EC 3.2.1.122, 3.2.1.93). Catalysed by trehalose-6-phosphate hydrolase: Lebu_1326; maltose-6'-phosphate glucosidase: Lebu_1525.
* Nicotinate D-ribonucleotide <=> Nicotinate. Nicotinate D-ribonucleotide + Diphosphate + ADP + Orthophosphate <=> Nicotinate + 5-Phospho-alpha-D-ribose 1-diphosphate + ATP + H2O + H+ (R01724, EC 6.3.4.21). Catalysed by nicotinate phosphoribosyltransferase: Lebu_1785.
* Nicotinate D-ribonucleotide <=> Nicotinate D-ribonucleoside. Nicotinate D-ribonucleotide + H2O <=> Nicotinate D-ribonucleoside + Orthophosphate (R03346, EC 3.1.3.5). Catalysed by 5'-nucleotidase / UDP-sugar diphosphatase: Lebu_1965.
* Nicotinate D-ribonucleoside <=> Nicotinate. Nicotinate D-ribonucleoside + Orthophosphate <=> Nicotinate + alpha-D-Ribose 1-phosphate + H+ (R02295, EC 2.4.2.1). Catalysed by purine-nucleoside phosphorylase: Lebu_0989.
* NAD+ <=> NADP+. ATP + NAD+ <=> ADP + NADP+ (R00104, EC 2.7.1.23). Catalysed by NAD+ kinase: Lebu_0482.
* NAD+ <=> Nicotinamide. NAD+ + Histone N6-acetyl-L-lysine + H2O <=> Nicotinamide + Histone-L-lysine + O-Acetyl-ADP-ribose + H+ (R10633, EC 2.3.1.286). Catalysed by NAD-dependent protein deacetylase/lipoamidase: Lebu_2235.
* NAD+ <=> Nicotinamide. NAD+ + Protein N6-acetyl-L-lysine + H2O <=> Nicotinamide + Protein lysine + O-Acetyl-ADP-ribose + H+ (R10634, EC 2.3.1.286). Catalysed by NAD-dependent protein deacetylase/lipoamidase: Lebu_2235.
* dGDP <=> dGTP. dGTP + Pyruvate <=> dGDP + Phosphoenolpyruvate (R01858, EC 2.7.1.40). Catalysed by pyruvate kinase: Lebu_0874.
* dGDP <=> dGMP. ATP + dGMP <=> ADP + dGDP (R02090, EC 2.7.4.8). Catalysed by guanylate kinase: Lebu_1889.
* dCDP <=> dCMP. ATP + dCMP <=> ADP + dCDP (R01665, EC 2.7.4.25). Catalysed by CMP/dCMP kinase: Lebu_0694.
* L-Alanine <=> L-Aspartate. L-Aspartate <=> L-Alanine + CO2 (R00397, EC 4.1.1.12). Catalysed by aspartate 4-decarboxylase: Lebu_0659.
* L-Alanine <=> D-Alanine (R00401, EC 5.1.1.1). Catalysed by alanine racemase: Lebu_1695, Lebu_1851.
* L-Arginine <=> D-Arginine (R00567, EC 5.1.1.10). Catalysed by amino-acid racemase: Lebu_1754.
* Indole <=> L-Tryptophan. L-Serine + Indole <=> L-Tryptophan + H2O (R00674, EC 4.2.1.20). Catalysed by tryptophan synthase alpha chain: Lebu_0822; tryptophan synthase beta chain: Lebu_0823.
* Pyridoxamine phosphate <=> Pyridoxamine. ATP + Pyridoxamine <=> ADP + Pyridoxamine phosphate (R02493, EC 2.7.1.35). Catalysed by pyridoxine kinase: Lebu_0489.
* O-Phospho-L-serine <=> L-Cysteine. O-Phospho-L-serine + Hydrogen sulfide <=> L-Cysteine + Orthophosphate (R07274, EC 2.5.1.47). Catalysed by cysteine synthase: Lebu_0124.
* Thymine <=> Thymidine. Thymidine + Orthophosphate <=> Thymine + 2-Deoxy-D-ribose 1-phosphate (R01570, EC 2.4.2.2). Catalysed by pyrimidine-nucleoside phosphorylase: Lebu_0788.
* Thymidine <=> dTMP. ATP + Thymidine <=> ADP + dTMP (R01567, EC 2.7.1.21). Catalysed by thymidine kinase: Lebu_1391.
* Thymidine <=> dTMP. dTMP + H2O <=> Thymidine + Orthophosphate (R01569, EC 3.1.3.5). Catalysed by 5'-nucleotidase / UDP-sugar diphosphatase: Lebu_1965.
* Biotin <=> Biotinyl-5'-AMP. ATP + Biotin <=> Diphosphate + Biotinyl-5'-AMP (R01074, EC 6.3.4.15). Catalysed by BirA family transcriptional regulator, biotin operon repressor / biotin---[acetyl-CoA-carboxylase] ligase: Lebu_0127.
* Biotinyl-5'-AMP <=> Holo-[carboxylase]. Biotinyl-5'-AMP + Apo-[carboxylase] <=> AMP + Holo-[carboxylase] (R05145, EC 6.3.4.15). Catalysed by BirA family transcriptional regulator, biotin operon repressor / biotin---[acetyl-CoA-carboxylase] ligase: Lebu_0127.
* Starch <=> Dextrin. Starch <=> Dextrin + Maltose (R02112, EC 3.2.1.1, 3.2.1.133). Catalysed by alpha-amylase: Lebu_2051; cyclomaltodextrinase / maltogenic alpha-amylase / neopullulanase: Lebu_1392, Lebu_2140.
* Cyclomaltodextrin <=> Maltodextrin. Cyclomaltodextrin + H2O <=> Maltodextrin (R03122, EC 3.2.1.54). Catalysed by cyclomaltodextrinase / maltogenic alpha-amylase / neopullulanase: Lebu_1392, Lebu_2140.
